Pathway: Metabolic pathways - Leclercia sp. J807 (part 7 of 10)
KEGG pathway lea01100
Organism: Leclercia sp. J807 (Prokaryotes > Bacteria > Enterobacteria > Leclercia)
The steps and any description are KEGG's general ones. This genome's genes are matched to them by orthology.

## Further reactions
  Ubiquinone + NADH + H+ => Ubiquinol + NAD+. Ubiquinone + NADH + H+ + 4 H+ <=> Ubiquinol + NAD+ + 4 H+ (R11945, EC 7.1.1.2). Catalysed by NADH-quinone oxidoreductase subunit A: nuoA (GNG26_15655); NADH-quinone oxidoreductase subunit B: GNG26_15650; NADH-quinone oxidoreductase subunit E: nuoE (GNG26_15640); NADH-quinone oxidoreductase subunit F: nuoF (GNG26_15635); NADH-quinone oxidoreductase subunit G: nuoG (GNG26_15630); NADH-quinone oxidoreductase subunit H: nuoH (GNG26_15625); NADH-quinone oxidoreductase subunit I: nuoI (GNG26_15620); NADH-quinone oxidoreductase subunit J: nuoJ (GNG26_15615); NADH-quinone oxidoreductase subunit K: nuoK (GNG26_15610); NADH-quinone oxidoreductase subunit L: nuoL (GNG26_15605); NADH-quinone oxidoreductase subunit M: nuoM (GNG26_15600); NADH-quinone oxidoreductase subunit N: nuoN (GNG26_15595); NADH-quinone oxidoreductase subunit C/D: nuoC (GNG26_15645).
  D-Ribose 5-phosphate <=> 5-Phospho-alpha-D-ribose 1-diphosphate. ATP + D-Ribose 5-phosphate <=> AMP + 5-Phospho-alpha-D-ribose 1-diphosphate (R01049, EC 2.7.6.1). Catalysed by ribose-phosphate pyrophosphokinase: prs (GNG26_13170).
  2-Oxoadipate <=> Glutaryl-CoA. 2-Oxoadipate + CoA + NAD+ <=> Glutaryl-CoA + CO2 + NADH + H+ (R01933, EC 1.2.1.-). Catalysed by dihydrolipoyl dehydrogenase: lpdA; 2-oxoglutarate dehydrogenase E2 component (dihydrolipoamide succinyltransferase): odhB.
  Malonyl-[acyl-carrier protein] + Hexadecanoyl-[acp] <=> 3-Oxostearoyl-[acp]. Hexadecanoyl-[acp] + Malonyl-[acyl-carrier protein] <=> 3-Oxostearoyl-[acp] + Acyl-carrier protein + CO2 (R07762, EC 2.3.1.179, 2.3.1.41). Catalysed by 3-oxoacyl-[acyl-carrier-protein] synthase I: fabB; 3-oxoacyl-[acyl-carrier-protein] synthase II: fabF, GNG26_20960.
  3-Oxostearoyl-[acp] <=> (3R)-3-Hydroxyoctadecanoyl-[acyl-carrier protein]. 3-Oxostearoyl-[acp] + NADPH + H+ <=> (3R)-3-Hydroxyoctadecanoyl-[acyl-carrier protein] + NADP+ (R07763, EC 1.1.1.100). Catalysed by 3-oxoacyl-[acyl-carrier protein] reductase: GNG26_05780, fabG, GNG26_13300, GNG26_16395, GNG26_18620, GNG26_20945.
  (3R)-3-Hydroxyoctadecanoyl-[acyl-carrier protein] <=> (2E)-Octadecenoyl-[acp]. (3R)-3-Hydroxyoctadecanoyl-[acyl-carrier protein] <=> (2E)-Octadecenoyl-[acp] + H2O (R07764, EC 2.3.1.-, 4.2.1.-). Catalysed by 3-hydroxyacyl-[acyl-carrier-protein] dehydratase: fabZ.
  (2E)-Octadecenoyl-[acp] <=> Octadecanoyl-[acyl-carrier protein]. (2E)-Octadecenoyl-[acp] + NADH + H+ <=> Octadecanoyl-[acyl-carrier protein] + NAD+ (R07765, EC 1.3.1.9). Catalysed by enoyl-[acyl-carrier protein] reductase I: fabI.
  Octanoic acid <=> [Lipoyl-carrier protein E2]-N6-octanoyl-L-lysine. ATP + Octanoic acid + Lipoyl-carrier protein E2 <=> [Lipoyl-carrier protein E2]-N6-octanoyl-L-lysine + AMP + Diphosphate (R12429, EC 6.3.1.20). Catalysed by lipoate---protein ligase: lplA (GNG26_02995).
  Retinol <=> Retinal. Retinol + NAD+ <=> Retinal + NADH + H+ (R02124, EC 1.1.1.1). Catalysed by S-(hydroxymethyl)glutathione dehydrogenase / alcohol dehydrogenase: GNG26_11865; alcohol dehydrogenase, propanol-preferring: adhP (GNG26_11235).
  Links beta-Carotene and Zeaxanthin. beta-Carotene + 4 Reduced ferredoxin + 2 H+ + 2 Oxygen <=> Zeaxanthin + 4 Oxidized ferredoxin + 2 H2O (R09747, EC 1.14.15.24). Catalysed by beta-carotene 3-hydroxylase: GNG26_06960.
  CoA <=> Acyl-carrier protein. CoA + Apo-[acyl-carrier protein] <=> Adenosine 3',5'-bisphosphate + Acyl-carrier protein (R01625, EC 2.7.8.7, 2.7.8.-). Catalysed by holo-[acyl-carrier protein] synthase: GNG26_16710, acpS (GNG26_18625); enterobactin synthetase component D / holo-[acyl-carrier protein] synthase: entD (GNG26_05375); 4'-phosphopantetheinyl transferase: acpT (GNG26_20825).
  Acyl-carrier protein <=> Pantetheine 4'-phosphate. Acyl-carrier protein + H2O <=> Pantetheine 4'-phosphate + Apo-[acyl-carrier protein] (R01623, EC 3.1.4.14). Catalysed by acyl carrier protein phosphodiesterase: acpH (GNG26_04585).
  Pantetheine 4'-phosphate <=> Dephospho-CoA. Dephospho-CoA + H2O <=> Pantetheine 4'-phosphate + AMP (R03036, EC 3.6.1.9). Catalysed by nucleoside triphosphate diphosphatase: mazG (GNG26_17740).
  Acetoacetyl-CoA <=> (S)-3-Hydroxybutanoyl-CoA. (S)-3-Hydroxybutanoyl-CoA + NADP+ <=> Acetoacetyl-CoA + NADPH + H+ (R01976, EC 1.1.1.157). Catalysed by 3-hydroxybutyryl-CoA dehydrogenase: paaC.
  (S)-3-Hydroxybutanoyl-CoA <=> (R)-3-Hydroxybutanoyl-CoA (R03276, EC 5.1.2.3). Catalysed by 3-hydroxyacyl-CoA dehydrogenase / enoyl-CoA hydratase / 3-hydroxybutyryl-CoA epimerase: fadJ; 3-hydroxyacyl-CoA dehydrogenase / enoyl-CoA hydratase / 3-hydroxybutyryl-CoA epimerase / enoyl-CoA isomerase: fadB.
  3-Oxopropanoate <=> beta-Alanine. beta-Alanine + 2-Oxoglutarate <=> 3-Oxopropanoate + L-Glutamate (R00908, EC 2.6.1.19). Catalysed by 4-aminobutyrate aminotransferase / (S)-3-amino-2-methylpropionate transaminase / 5-aminovalerate transaminase: gabT.
  Propanoyl-CoA <=> Propanoyl phosphate. Propanoyl-CoA + Orthophosphate <=> Propanoyl phosphate + CoA (R00921, EC 2.3.1.8). Catalysed by phosphate acetyltransferase: GNG26_15700.
  Propanoyl-CoA <=> 2-Methylacetoacetyl-CoA. Propanoyl-CoA + Acetyl-CoA <=> CoA + 2-Methylacetoacetyl-CoA (R00927, EC 2.3.1.16). Catalysed by acetyl-CoA acyltransferase: fadI, fadA.
  2,5-Dichloro-4-oxohex-2-enedioate <=> 2,5-Dichloro-carboxymethylenebut-2-en-4-olide. 2,5-Dichloro-carboxymethylenebut-2-en-4-olide + H2O <=> 2,5-Dichloro-4-oxohex-2-enedioate (R06835, EC 3.1.1.45). Catalysed by carboxymethylenebutenolidase: GNG26_18675, GNG26_21185.
  Fumarate <=> L-Aspartate. L-Aspartate <=> Fumarate + Ammonia (R00490, EC 4.3.1.1). Catalysed by aspartate ammonia-lyase: aspA (GNG26_01660).
  L-Glutamate <=> L-Glutamine. L-Glutamine + H2O <=> L-Glutamate + Ammonia (R00256, EC 3.5.1.2, 6.3.5.5). Catalysed by glutaminase: glsB (GNG26_10915); carbamoyl-phosphate synthase large subunit: carB; carbamoyl-phosphate synthase small subunit: carA.
  2-Oxoglutaramate <=> 2-Oxoglutarate. 2-Oxoglutaramate + H2O <=> 2-Oxoglutarate + Ammonia (R00269, EC 3.5.1.3). Catalysed by omega-amidase: GNG26_04045.
  L-Glutamate <=> D-Glutamate (R00260, EC 5.1.1.3). Catalysed by glutamate racemase: murI (GNG26_21510).
  2-Oxoglutarate <=> L-Glutamate. 2 L-Glutamate + NADP+ <=> L-Glutamine + 2-Oxoglutarate + NADPH + H+ (R00114, EC 1.4.1.13). Catalysed by glutamate synthase (NADPH) large chain: gltB; glutamate synthase (NADPH) small chain: GNG26_19640.
  L-Glutamate <=> (S)-1-Pyrroline-5-carboxylate. (S)-1-Pyrroline-5-carboxylate + NAD+ + 2 H2O <=> L-Glutamate + NADH + H+ (R00707, EC 1.2.1.88). Catalysed by RHH-type transcriptional regulator, proline utilization regulon repressor / proline dehydrogenase / delta 1-pyrroline-5-carboxylate dehydrogenase: putA.
  2-Hydroxy-3-oxopropanoate <=> 2-Dehydro-3-deoxy-D-glucarate. 2-Hydroxy-3-oxopropanoate + Pyruvate <=> 2-Dehydro-3-deoxy-D-glucarate (R03277, EC 4.1.2.20). Catalysed by 2-dehydro-3-deoxyglucarate aldolase: garL (GNG26_19235).
  Glyoxylate <=> Glycolate. Glycolate + NADP+ <=> Glyoxylate + NADPH + H+ (R00465, EC 1.1.1.79). Catalysed by glyoxylate/hydroxypyruvate/2-ketogluconate reductase: ghrB; glyoxylate/hydroxypyruvate reductase: ghrA.
  (4R)-4-Hydroxy-2-oxoglutarate <=> L-erythro-4-Hydroxyglutamate. L-erythro-4-Hydroxyglutamate + 2-Oxoglutarate <=> (4R)-4-Hydroxy-2-oxoglutarate + L-Glutamate (R05052, EC 2.6.1.1). Catalysed by aspartate aminotransferase: GNG26_07455.
  L-erythro-4-Hydroxyglutamate <=> L-1-Pyrroline-3-hydroxy-5-carboxylate. L-1-Pyrroline-3-hydroxy-5-carboxylate + NAD+ + 2 H2O <=> L-erythro-4-Hydroxyglutamate + NADH + H+ (R04444, EC 1.2.1.88). Catalysed by RHH-type transcriptional regulator, proline utilization regulon repressor / proline dehydrogenase / delta 1-pyrroline-5-carboxylate dehydrogenase: putA.
  L-erythro-4-Hydroxyglutamate <=> L-1-Pyrroline-3-hydroxy-5-carboxylate. L-1-Pyrroline-3-hydroxy-5-carboxylate + NADP+ + 2 H2O <=> L-erythro-4-Hydroxyglutamate + NADPH + H+ (R04445, EC 1.2.1.88). Catalysed by RHH-type transcriptional regulator, proline utilization regulon repressor / proline dehydrogenase / delta 1-pyrroline-5-carboxylate dehydrogenase: putA.
  L-erythro-4-Hydroxyglutamate <=> L-4-Hydroxyglutamate semialdehyde. L-erythro-4-Hydroxyglutamate + NADH + H+ <=> L-4-Hydroxyglutamate semialdehyde + NAD+ + H2O (R05051, EC 1.2.1.88). Catalysed by RHH-type transcriptional regulator, proline utilization regulon repressor / proline dehydrogenase / delta 1-pyrroline-5-carboxylate dehydrogenase: putA.
  Glycolaldehyde <=> Glycolate. Glycolaldehyde + NAD+ + H2O <=> Glycolate + NADH + H+ (R01333, EC 1.2.1.21). Catalysed by lactaldehyde dehydrogenase / glycolaldehyde dehydrogenase: aldA (GNG26_12135).
  Pyridoxine <=> Pyridoxine phosphate. ATP + Pyridoxine <=> ADP + Pyridoxine phosphate (R01909, EC 2.7.1.35). Catalysed by pyridoxine kinase: pdxY (GNG26_09710), pdxK (GNG26_16160).
  Glycine <=> L-2-Amino-3-oxobutanoic acid. Acetyl-CoA + Glycine <=> CoA + L-2-Amino-3-oxobutanoic acid (R00371, EC 2.3.1.29). Catalysed by glycine C-acetyltransferase: kbl (GNG26_00545).
  Glycine <=> L-Threonine. L-Threonine <=> Glycine + Acetaldehyde (R00751, EC 4.1.2.48). Catalysed by threonine aldolase: ltaE (GNG26_07180).
  L-Threonine <=> L-2-Amino-3-oxobutanoic acid. L-Threonine + NAD+ <=> L-2-Amino-3-oxobutanoic acid + NADH + H+ (R01465, EC 1.1.1.103). Catalysed by threonine 3-dehydrogenase: GNG26_00550.
  Ammonia <=> Hydroxylamine. Ammonia + NAD+ + H2O <=> Hydroxylamine + NADH + H+ (R00143, EC 1.7.99.1). Catalysed by hydroxylamine reductase: hcp (GNG26_07200).
  Ammonia <=> Carbamoyl phosphate. ATP + Ammonia + HCO3- <=> ADP + Carbamoyl phosphate + H2O (R00150, EC 2.7.2.2). Catalysed by carbamate kinase: GNG26_17275.
  Pyruvate <=> (S)-Lactate. (S)-Lactate + 2 Ferricytochrome c <=> Pyruvate + 2 Ferrocytochrome c + 2 H+ (R00196, EC 1.1.2.3). Catalysed by L-lactate dehydrogenase (cytochrome): lldD (GNG26_00620).
  Acetate <=> Acetyl adenylate. ATP + Acetate <=> Diphosphate + Acetyl adenylate (R00316, EC 6.2.1.1). Catalysed by acetyl-CoA synthetase: acs.
  Acetyl adenylate <=> Acetyl-CoA. Acetyl adenylate + CoA <=> AMP + Acetyl-CoA (R00236, EC 6.2.1.1). Catalysed by acetyl-CoA synthetase: acs.
  Acetaldehyde <=> Acetate. Acetaldehyde + NAD+ + H2O <=> Acetate + NADH + H+ (R00710, EC 1.2.1.3). Catalysed by aldehyde dehydrogenase (NAD+): GNG26_02560.
  Acetaldehyde <=> Acetate. Acetaldehyde + NADP+ + H2O <=> Acetate + NADPH + H+ (R00711, EC 1.2.1.-). Catalysed by aldehyde dehydrogenase: GNG26_00685.
  Methylphosphonate <=> alpha-D-Ribose 1-methylphosphonate 5-triphosphate. ATP + Methylphosphonate <=> alpha-D-Ribose 1-methylphosphonate 5-triphosphate + Adenine (R10185, EC 2.7.8.37). Catalysed by alpha-D-ribose 1-methylphosphonate 5-triphosphate synthase subunit PhnL: phnL (GNG26_01460); alpha-D-ribose 1-methylphosphonate 5-triphosphate synthase subunit PhnI: GNG26_01475; alpha-D-ribose 1-methylphosphonate 5-triphosphate synthase subunit PhnH: phnH (GNG26_01480); alpha-D-ribose 1-methylphosphonate 5-triphosphate synthase subunit PhnG: phnG (GNG26_01485).
  alpha-D-Ribose 1-methylphosphonate 5-triphosphate <=> alpha-D-Ribose 1-methylphosphonate 5-phosphate. alpha-D-Ribose 1-methylphosphonate 5-triphosphate + H2O <=> alpha-D-Ribose 1-methylphosphonate 5-phosphate + Diphosphate (R10186, EC 3.6.1.63). Catalysed by alpha-D-ribose 1-methylphosphonate 5-triphosphate diphosphatase: phnM (GNG26_01455).
  alpha-D-Ribose 1-methylphosphonate 5-phosphate <=> alpha-D-Ribose 1,2-cyclic phosphate 5-phosphate. alpha-D-Ribose 1-methylphosphonate 5-phosphate + S-Adenosyl-L-methionine + Reduced acceptor <=> alpha-D-Ribose 1,2-cyclic phosphate 5-phosphate + Methane + L-Methionine + 5'-Deoxyadenosine + Acceptor (R10204, EC 4.7.1.1). Catalysed by alpha-D-ribose 1-methylphosphonate 5-phosphate C-P lyase: phnJ (GNG26_01470).
  alpha-D-Ribose 1,2-cyclic phosphate 5-phosphate <=> D-Ribose 1,5-bisphosphate. alpha-D-Ribose 1,2-cyclic phosphate 5-phosphate + H2O <=> D-Ribose 1,5-bisphosphate (R10205, EC 3.1.4.55). Catalysed by phosphoribosyl 1,2-cyclic phosphate phosphodiesterase: phnP (GNG26_01440).
  D-Ribose 1,5-bisphosphate <=> 5-Phospho-alpha-D-ribose 1-diphosphate. D-Ribose 1,5-bisphosphate + ATP <=> 5-Phospho-alpha-D-ribose 1-diphosphate + ADP (R06836, EC 2.7.4.23). Catalysed by ribose 1,5-bisphosphokinase: phnN (GNG26_01450).
  Methylglyoxal <=> Pyruvate. Methylglyoxal + NAD+ + H2O <=> Pyruvate + NADH + H+ (R00203, EC 1.2.1.22). Catalysed by lactaldehyde dehydrogenase / glycolaldehyde dehydrogenase: aldA.
  Acetyl phosphate <=> Acetate. Acetyl phosphate + H2O <=> Acetate + Orthophosphate (R00317, EC 3.6.1.7). Catalysed by acylphosphatase: GNG26_07630.
  Pyruvate <=> Acetyl-CoA. Acetyl-CoA + Formate <=> CoA + Pyruvate (R00212, EC 2.3.1.54). Catalysed by formate C-acetyltransferase: pflB (GNG26_07335).
  Pyruvate <=> (S)-Lactate. (S)-Lactate + NAD+ <=> Pyruvate + NADH + H+ (R00703, EC 1.1.1.27). Catalysed by L-lactate dehydrogenase: GNG26_10885.
  Pyruvate <=> (R)-Lactate. (R)-Lactate + NAD+ <=> Pyruvate + NADH + H+ (R00704, EC 1.1.1.28). Catalysed by D-lactate dehydrogenase (quinone): GNG26_15095; D-lactate dehydrogenase: GNG26_12370.
  Pyruvate <=> L-Cysteine. L-Cysteine + H2O <=> Hydrogen sulfide + Pyruvate + Ammonia (R00782, EC 4.4.1.13). Catalysed by cysteine-S-conjugate beta-lyase: metC; cysteine-S-conjugate beta-lyase: GNG26_09785.
  L-Cystine <=> Thiocysteine. L-Cystine + H2O <=> Pyruvate + Ammonia + Thiocysteine (R02408, EC 4.4.1.13). Catalysed by cysteine-S-conjugate beta-lyase: metC; cysteine-S-conjugate beta-lyase: GNG26_09785.
  L-Cysteate <=> 3-Sulfopyruvate. L-Cysteate + 2-Oxoglutarate <=> 3-Sulfopyruvate + L-Glutamate (R02433, EC 2.6.1.1). Catalysed by aspartate aminotransferase: GNG26_07455.
  D-Alanine <=> D-Alanyl-D-alanine. ATP + 2 D-Alanine <=> ADP + Orthophosphate + D-Alanyl-D-alanine (R01150, EC 6.3.2.4). Catalysed by D-alanine-D-alanine ligase: GNG26_03455, ddlA (GNG26_04465).
  Pyruvate <=> Mercaptopyruvate. Mercaptopyruvate + Thioredoxin <=> Hydrogen sulfide + Pyruvate + Thioredoxin disulfide (R03105, EC 2.8.1.2). Catalysed by thiosulfate/3-mercaptopyruvate sulfurtransferase: sseA (GNG26_16520).
  L-Cysteine <=> D-Cysteine (R00903, EC 5.1.1.10). Catalysed by amino-acid racemase: GNG26_18015.
  D-Cysteine <=> Pyruvate. D-Cysteine + H2O <=> Hydrogen sulfide + Ammonia + Pyruvate (R01874, EC 4.4.1.15). Catalysed by D-cysteine desulfhydrase: dcyD (GNG26_14285).
  Pyruvate <=> Acetate. Pyruvate + Ubiquinone + H2O <=> Acetate + Ubiquinol + CO2 (R03145, EC 1.2.5.1). Catalysed by pyruvate dehydrogenase (quinone): poxB (GNG26_07185).
  3-Sulfinylpyruvate <=> 3-Sulfino-L-alanine. 3-Sulfino-L-alanine + 2-Oxoglutarate <=> 3-Sulfinylpyruvate + L-Glutamate (R02619, EC 2.6.1.1). Catalysed by aspartate aminotransferase: GNG26_07455.
  L-Cysteine + [Enzyme]-cysteine <=> [Enzyme]-S-sulfanylcysteine. [Enzyme]-cysteine + L-Cysteine <=> [Enzyme]-S-sulfanylcysteine + L-Alanine (R07460, EC 2.8.1.7). Catalysed by cysteine desulfurase: GNG26_16570.
  Pyruvate <=> (R)-Lactate. (R)-Lactate + Quinone <=> Pyruvate + Hydroquinone (R11591, EC 1.1.5.12). Catalysed by D-lactate dehydrogenase (quinone): GNG26_15095.
  Mercaptopyruvate <=> L-Cysteine. L-Cysteine + 2-Oxoglutarate <=> Mercaptopyruvate + Glutamate (R00896, EC 2.6.1.1). Catalysed by aspartate aminotransferase: GNG26_07455.
  Methylglyoxal <=> Hydroxyacetone. Methylglyoxal + NADPH + H+ <=> Hydroxyacetone + NADP+ (R02528, EC 1.1.1.-). Catalysed by NADP-dependent alcohol dehydrogenase: GNG26_18735.
  Phosphoenolpyruvate <=> Pyruvate. Nucleoside triphosphate + Pyruvate <=> NDP + Phosphoenolpyruvate (R02320, EC 2.7.1.40). Catalysed by pyruvate kinase: pykF, pyk.
  Oxaloacetate <=> L-Aspartate. L-Aspartate + H2O + Oxygen <=> Oxaloacetate + Ammonia + Hydrogen peroxide (R00357, EC 1.4.3.16). Catalysed by L-aspartate oxidase: nadB.
  2-Oxoglutarate <=> Succinyl-CoA. 2-Oxoglutarate + CoA + NAD+ <=> Succinyl-CoA + CO2 + NADH + H+ (R08549, EC 1.2.1.105). Catalysed by 2-oxoglutarate dehydrogenase E1 component: sucA; dihydrolipoyl dehydrogenase: lpdA; 2-oxoglutarate dehydrogenase E2 component (dihydrolipoamide succinyltransferase): odhB.
  D-Glutamate <=> D-Glutamine. D-Glutamine + H2O <=> D-Glutamate + Ammonia (R01579, EC 3.5.1.2). Catalysed by glutaminase: glsB.
  L-Glutamine <=> D-Glutamine (R00579, EC 5.1.1.10). Catalysed by amino-acid racemase: GNG26_18015.
  Succinate semialdehyde <=> 2,4-Dihydroxyhept-2-enedioate. Succinate semialdehyde + Pyruvate <=> 2,4-Dihydroxyhept-2-enedioate (R01647, EC 4.1.2.52). Catalysed by 4-hydroxy-2-oxoheptanedioate aldolase: hpaI (GNG26_02790), GNG26_09500.
  4-Hydroxybutanoic acid <=> Succinate semialdehyde. 4-Hydroxybutanoic acid + NAD+ <=> Succinate semialdehyde + NADH + H+ (R01644, EC 1.1.1.61). Catalysed by 4-hydroxybutyrate dehydrogenase / sulfolactaldehyde 3-reductase: yihU.
  2-Methylprop-2-enoyl-CoA <=> (S)-3-Hydroxyisobutyryl-CoA. 2-Methylprop-2-enoyl-CoA + H2O <=> (S)-3-Hydroxyisobutyryl-CoA (R04224, EC 4.2.1.17). Catalysed by enoyl-CoA hydratase: GNG26_12295; 3-hydroxyacyl-CoA dehydrogenase / enoyl-CoA hydratase / 3-hydroxybutyryl-CoA epimerase: fadJ; 3-hydroxyacyl-CoA dehydrogenase / enoyl-CoA hydratase / 3-hydroxybutyryl-CoA epimerase / enoyl-CoA isomerase: fadB.
  (S)-Methylmalonate semialdehyde <=> Methylmalonate. (S)-Methylmalonate semialdehyde + NAD+ + H2O <=> Methylmalonate + NADH + H+ (R03869, EC 1.2.1.3). Catalysed by aldehyde dehydrogenase (NAD+): GNG26_02560.
  (S)-Methylmalonate semialdehyde <=> L-3-Aminoisobutanoate. L-3-Aminoisobutanoate + 2-Oxoglutarate <=> (S)-Methylmalonate semialdehyde + L-Glutamate (R04188, EC 2.6.1.22). Catalysed by 4-aminobutyrate aminotransferase / (S)-3-amino-2-methylpropionate transaminase / 5-aminovalerate transaminase: gabT.
  (9Z,12Z,15Z)-Octadecatrienoic acid <=> Phosphatidylcholine. Phosphatidylcholine + H2O <=> 1-Acyl-sn-glycero-3-phosphocholine + (9Z,12Z,15Z)-Octadecatrienoic acid (R07859, EC 3.1.1.4). Catalysed by phospholipase A1/A2: pldA (GNG26_21230).
  (9Z,12Z,15Z)-Octadecatrienoic acid <=> Phosphatidylcholine. Phosphatidylcholine + H2O <=> 2-Acyl-sn-glycero-3-phosphocholine + (9Z,12Z,15Z)-Octadecatrienoic acid (R07860, EC 3.1.1.32). Catalysed by phospholipase A1/A2: pldA.
  D-Phenylalanine <=> Phenylpyruvate. D-Phenylalanine + H2O + Quinone <=> Phenylpyruvate + Ammonia + Hydroquinone (R01374, EC 1.4.5.1). Catalysed by D-amino-acid dehydrogenase: GNG26_13415.
  2-Phenylacetamide <=> Phenylacetic acid. 2-Phenylacetamide + H2O <=> Phenylacetic acid + Ammonia (R02540, EC 3.5.1.4). Catalysed by amidase: GNG26_13330.
  Phenylacetic acid <=> Phenylacetaldehyde. Phenylacetaldehyde + NAD+ + H2O <=> Phenylacetic acid + NADH + H+ (R02536, EC 1.2.1.39). Catalysed by phenylacetaldehyde dehydrogenase: GNG26_12345.
  L-Phenylalanine <=> N-Acetyl-L-phenylalanine. Acetyl-CoA + L-Phenylalanine <=> CoA + N-Acetyl-L-phenylalanine (R00693, EC 2.3.1.53). Catalysed by L-phenylalanine/L-methionine N-acetyltransferase: GNG26_20615.
  L-Phenylalanine <=> 2-Phenylacetamide. L-Phenylalanine + Oxygen <=> 2-Phenylacetamide + CO2 (R00698, EC 1.11.1.21). Catalysed by catalase-peroxidase: katG (GNG26_21585).
  4-Hydroxyphenylacetaldehyde <=> 4-Hydroxyphenylacetate. 4-Hydroxyphenylacetaldehyde + NAD+ + H2O <=> 4-Hydroxyphenylacetate + NADH + H+ (R02695, EC 1.2.1.39). Catalysed by phenylacetaldehyde dehydrogenase: GNG26_12345.
  4-Hydroxyphenylacetate <=> 3,4-Dihydroxyphenylacetate. 4-Hydroxyphenylacetate + Oxygen + NADH + H+ <=> 3,4-Dihydroxyphenylacetate + NAD+ + H2O (R02698, EC 1.14.14.9). Catalysed by 4-hydroxyphenylacetate 3-monooxygenase: hpaB (GNG26_02765); flavin reductase (NADH): GNG26_02760.
  Mandelonitrile <=> Prunasin. Prunasin + H2O <=> Mandelonitrile + D-Glucose (R02558, EC 3.2.1.21). Catalysed by beta-glucosidase: bglX (GNG26_15090).
  Prunasin <=> Amygdalin. Prunasin + D-Glucose <=> Amygdalin + H2O (R02985, EC 3.2.1.21). Catalysed by beta-glucosidase: bglX.
  Quercetin <=> Isoquercitrin. Isoquercitrin + H2O <=> Quercetin + beta-D-Glucose (R13065, EC 3.2.1.21). Catalysed by beta-glucosidase: bglX.
  4-Coumaryl alcohol <=> p-Hydroxyphenyl lignin (R04007, EC 1.11.1.21). Catalysed by catalase-peroxidase: katG.
  Coniferyl alcohol <=> Guaiacyl lignin (R02596, EC 1.11.1.21). Catalysed by catalase-peroxidase: katG.
  Sinapyl alcohol <=> Syringyl lignin (R03919, EC 1.11.1.21). Catalysed by catalase-peroxidase: katG.
  Itaconate <=> Itaconyl-CoA. ATP + Itaconate + CoA <=> ADP + Orthophosphate + Itaconyl-CoA (R02404, EC 6.2.1.5). Catalysed by succinyl-CoA synthetase alpha subunit: sucD; succinyl-CoA synthetase beta subunit: sucC.
  Glycerone phosphate <=> Methylglyoxal. Glycerone phosphate <=> Methylglyoxal + Orthophosphate (R01016, EC 4.2.3.3). Catalysed by methylglyoxal synthase: mgsA (GNG26_07595).
  D-Ribulose 5-phosphate <=> D-Ribulose. ATP + D-Ribulose <=> ADP + D-Ribulose 5-phosphate (R01526, EC 2.7.1.16). Catalysed by L-ribulokinase: araB (GNG26_03310).
  GTP <=> GMP. GTP + H2O <=> GMP + Diphosphate (R00426, EC 3.6.1.9). Catalysed by nucleoside triphosphate diphosphatase: mazG.
  GTP <=> Guanosine 3'-diphosphate 5'-triphosphate. ATP + GTP <=> AMP + Guanosine 3'-diphosphate 5'-triphosphate (R00429, EC 2.7.6.5). Catalysed by GTP pyrophosphokinase: relA (GNG26_17745); GTP diphosphokinase / guanosine-3',5'-bis(diphosphate) 3'-diphosphatase: spoT (GNG26_00380).
  Guanosine 3'-diphosphate 5'-triphosphate <=> Guanosine 3',5'-bis(diphosphate). Guanosine 3'-diphosphate 5'-triphosphate + H2O <=> Guanosine 3',5'-bis(diphosphate) + Orthophosphate (R03409, EC 3.6.1.11, 3.6.1.40). Catalysed by exopolyphosphatase / guanosine-5'-triphosphate,3'-diphosphate pyrophosphatase: ppx (GNG26_16370), gppA (GNG26_21405).
  Guanosine 3',5'-bis(diphosphate) <=> GDP. Guanosine 3',5'-bis(diphosphate) + H2O <=> GDP + Diphosphate (R00336, EC 3.1.7.2). Catalysed by GTP diphosphokinase / guanosine-3',5'-bis(diphosphate) 3'-diphosphatase: spoT.
  GDP <=> GTP. GTP + Pyruvate <=> GDP + Phosphoenolpyruvate (R00430, EC 2.7.1.40). Catalysed by pyruvate kinase: pykF, pyk.
  GTP <=> 3',5'-Cyclic GMP. GTP <=> 3',5'-Cyclic GMP + Diphosphate (R00434, EC 4.6.1.1). Catalysed by adenylate cyclase, class 1: cyaA (GNG26_21285).
  GMP <=> Guanosine. ATP + Guanosine <=> ADP + GMP (R01228, EC 2.7.1.73). Catalysed by inosine kinase: GNG26_04980.
  Guanine <=> GMP. GMP + Diphosphate <=> Guanine + 5-Phospho-alpha-D-ribose 1-diphosphate (R01229, EC 2.4.2.22, 2.4.2.8). Catalysed by hypoxanthine phosphoribosyltransferase: GNG26_03625; xanthine phosphoribosyltransferase: GNG26_04120.
  Xanthine <=> Xanthosine 5'-phosphate. Xanthosine 5'-phosphate + Diphosphate <=> Xanthine + 5-Phospho-alpha-D-ribose 1-diphosphate (R02142, EC 2.4.2.22, 2.4.2.8). Catalysed by hypoxanthine phosphoribosyltransferase: GNG26_03625; xanthine phosphoribosyltransferase: GNG26_04120.
  Xanthosine 5'-phosphate <=> Xanthosine. Xanthosine 5'-phosphate + H2O <=> Xanthosine + Orthophosphate (R02719, EC 3.1.3.5). Catalysed by 5'-nucleotidase: GNG26_06080; 5'/3'-nucleotidase: surE; 5'-nucleotidase / UDP-sugar diphosphatase: ushA.
  Xanthosine <=> Xanthine. Xanthosine + Orthophosphate <=> Xanthine + alpha-D-Ribose 1-phosphate (R02297, EC 2.4.2.1). Catalysed by purine-nucleoside phosphorylase: deoD; purine/pyrimidine-nucleoside phosphorylase: ppnP.
  dGTP <=> dGMP. dGTP + H2O <=> dGMP + Diphosphate (R01855, EC 3.6.1.-). Catalysed by XTP/dITP diphosphohydrolase: GNG26_18475.
  dGTP <=> Deoxyguanosine. dGTP + H2O <=> Deoxyguanosine + Triphosphate (R01856, EC 3.1.5.1). Catalysed by dGTPase: GNG26_03760.
  Deoxyguanosine <=> dGMP. dGMP + H2O <=> Deoxyguanosine + Orthophosphate (R01968, EC 3.1.3.5, 3.1.3.89). Catalysed by 5'-nucleotidase: GNG26_06080; 5'/3'-nucleotidase: surE; 5'-deoxynucleotidase: GNG26_15670; 5'-nucleotidase / UDP-sugar diphosphatase: ushA.
  Deoxyguanosine <=> Guanine. Deoxyguanosine + Orthophosphate <=> Guanine + 2-Deoxy-D-ribose 1-phosphate (R01969, EC 2.4.2.1). Catalysed by purine-nucleoside phosphorylase: deoD.
  GTP <=> dGTP. GTP + Formate <=> dGTP + CO2 + H2O (R11633, EC 1.1.98.6). Catalysed by ribonucleoside-triphosphate reductase (formate): nrdD (GNG26_02190).
  Dihydrofolate <=> Folate. Dihydrofolate + NAD+ <=> Folate + NADH + H+ (R02235, EC 1.5.1.3). Catalysed by dihydrofolate reductase: folA.
  Folate <=> Tetrahydrofolate. Tetrahydrofolate + 2 NAD+ <=> Folate + 2 NADH + 2 H+ (R00937, EC 1.5.1.3). Catalysed by dihydrofolate reductase: folA.
  Tetrahydrofolate <=> 10-Formyltetrahydrofolate. 10-Formyltetrahydrofolate + H2O <=> Formate + Tetrahydrofolate (R00944, EC 3.5.1.10). Catalysed by formyltetrahydrofolate deformylase: purU (GNG26_13000).
  Folinic acid <=> 5,10-Methenyltetrahydrofolate. ATP + Folinic acid + H+ <=> ADP + Orthophosphate + 5,10-Methenyltetrahydrofolate (R02301, EC 6.3.3.2). Catalysed by 5-formyltetrahydrofolate cyclo-ligase: GNG26_18240.
  Tetrahydrofolate <=> 10-Formyltetrahydrofolate. L-Methionyl-tRNA + 10-Formyltetrahydrofolate <=> Tetrahydrofolate + N-Formylmethionyl-tRNA (R03940, EC 2.1.2.9). Catalysed by methionyl-tRNA formyltransferase: GNG26_19960.
  Tetrahydrofolate <=> 5,10-Methenyltetrahydrofolate. 5'-Phosphoribosylglycinamide + 5,10-Methenyltetrahydrofolate + H2O <=> 5'-Phosphoribosyl-N-formylglycinamide + Tetrahydrofolate (R04326, EC 2.1.2.2). Catalysed by phosphoribosylglycinamide formyltransferase 1: purN.
  Folate <=> Tetrahydrofolate. Tetrahydrofolate + 2 NADP+ <=> Folate + 2 NADPH + 2 H+ (R00940, EC 1.5.1.3). Catalysed by dihydrofolate reductase: folA.
  Dihydrofolate <=> Folate. Dihydrofolate + NADP+ <=> Folate + NADPH + H+ (R02236, EC 1.5.1.3). Catalysed by dihydrofolate reductase: folA.
  Thiosulfate <=> Sulfite. Thiosulfate + Cyanide ion <=> Sulfite + Thiocyanate (R01931, EC 2.8.1.1). Catalysed by thiosulfate/3-mercaptopyruvate sulfurtransferase: sseA; thiosulfate sulfurtransferase: glpE (GNG26_20540).
  P1,P4-Bis(5'-adenosyl)tetraphosphate <=> ADP. P1,P4-Bis(5'-adenosyl)tetraphosphate + H2O <=> 2 ADP (R00125, EC 3.6.1.41). Catalysed by bis(5'-nucleosyl)-tetraphosphatase (symmetrical): apaH (GNG26_03250).
  AMP <=> Adenine. AMP + H2O <=> Adenine + D-Ribose 5-phosphate (R00182, EC 3.2.2.4). Catalysed by AMP nucleosidase: GNG26_14540; pyrimidine/purine-5'-nucleotide nucleosidase: GNG26_17805.
  Adenosine <=> Adenine. Adenosine + Orthophosphate <=> Adenine + alpha-D-Ribose 1-phosphate (R01561, EC 2.4.2.1). Catalysed by purine-nucleoside phosphorylase: deoD; purine-nucleoside/S-methyl-5'-thioadenosine phosphorylase / adenosine deaminase: pgeF; purine/pyrimidine-nucleoside phosphorylase: ppnP.
  AMP <=> Adenine. AMP + Diphosphate <=> Adenine + 5-Phospho-alpha-D-ribose 1-diphosphate (R00190, EC 2.4.2.7). Catalysed by adenine phosphoribosyltransferase: GNG26_04945.
  ATP <=> AMP. ATP + H2O <=> AMP + Diphosphate (R00087, EC 3.6.1.9). Catalysed by nucleoside triphosphate diphosphatase: mazG.
  ATP <=> 3',5'-Cyclic AMP. ATP <=> 3',5'-Cyclic AMP + Diphosphate (R00089, EC 4.6.1.1). Catalysed by adenylate cyclase, class 1: cyaA.
  3',5'-Cyclic AMP <=> AMP. 3',5'-Cyclic AMP + H2O <=> AMP (R00191, EC 3.1.4.53). Catalysed by 3',5'-cyclic-AMP phosphodiesterase: cpdA (GNG26_18830).
  dATP <=> dADP. dATP + Pyruvate <=> dADP + Phosphoenolpyruvate (R01138, EC 2.7.1.40). Catalysed by pyruvate kinase: pykF, pyk.
  dADP <=> dAMP. ATP + dAMP <=> ADP + dADP (R01547, EC 2.7.4.3). Catalysed by adenylate kinase: GNG26_04970.
  dAMP <=> Deoxyadenosine. dAMP + H2O <=> Deoxyadenosine + Orthophosphate (R02088, EC 3.1.3.5, 3.1.3.89). Catalysed by 5'-nucleotidase: GNG26_06080; 5'/3'-nucleotidase: surE; 5'-deoxynucleotidase: GNG26_15670; 5'-nucleotidase / UDP-sugar diphosphatase: ushA.
  Deoxyadenosine <=> Deoxyinosine. Deoxyadenosine + H2O <=> Deoxyinosine + Ammonia (R02556, EC 3.5.4.4). Catalysed by adenosine deaminase: GNG26_09780.
  Deoxyadenosine <=> Adenine. Deoxyadenosine + Orthophosphate <=> Adenine + 2-Deoxy-D-ribose 1-phosphate (R02557, EC 2.4.2.1). Catalysed by purine-nucleoside phosphorylase: deoD.
